A KEGG organism pathway
Organism: Salmonella enterica subsp. enterica serovar Javiana (Prokaryotes > Bacteria > Enterobacteria > Salmonella)
Projected from a reference pathway through KEGG orthologs, so not all of it need apply to this organism.

## Reactions
- L-Selenocysteine => L-Alanine + Hydrogen selenide. L-Selenocysteine + Reduced acceptor <=> Hydrogen selenide + L-Alanine + Acceptor (R03599, EC 4.4.1.16). Catalysed by cysteine desulfurase / selenocysteine lyase: CFSAN001992_04735.
- Hydrogen selenide => Selenophosphoric acid. ATP + Hydrogen selenide + H2O <=> AMP + Selenophosphoric acid + Orthophosphate (R03595, EC 2.7.9.3). Catalysed by selenide, water dikinase: CFSAN001992_05110.
- L-Seryl-tRNA(Sec) + Selenophosphoric acid => L-Selenocysteinyl-tRNA(Sec). L-Seryl-tRNA(Sec) + Selenophosphoric acid <=> L-Selenocysteinyl-tRNA(Sec) + Orthophosphate (R08219, EC 2.9.1.1). Catalysed by L-seryl-tRNA(Ser) seleniumtransferase: CFSAN001992_11740, CFSAN001992_15225.
- Selenate => Adenylyl selenate. ATP + Selenate <=> Diphosphate + Adenylyl selenate (R04929, EC 2.7.7.4). Catalysed by sulfate adenylyltransferase subunit 1: cysN (CFSAN001992_18870); sulfate adenylyltransferase subunit 2: CFSAN001992_18865.
- L-Selenocysteine => L-Selenocystathionine. O-Phosphorylhomoserine + L-Selenocysteine <=> L-Selenocystathionine + Orthophosphate (R04944, EC 2.5.1.48). Catalysed by cystathionine gamma-synthase: CFSAN001992_13190.
- L-Selenocystathionine => Selenohomocysteine. L-Selenocystathionine + H2O <=> Selenohomocysteine + Ammonia + Pyruvate (R04941, EC 4.4.1.13). Catalysed by cysteine-S-conjugate beta-lyase: CFSAN001992_17740; cysteine-S-conjugate beta-lyase: CFSAN001992_03770, CFSAN001992_04265.
- Selenohomocysteine => L-Selenomethionine. Selenohomocysteine + 5-Methyltetrahydropteroyltri-L-glutamate <=> L-Selenomethionine + Tetrahydropteroyltri-L-glutamate (R09365, EC 2.1.1.13, 2.1.1.14). Catalysed by 5-methyltetrahydrofolate--homocysteine methyltransferase: metH (CFSAN001992_12840); 5-methyltetrahydropteroyltriglutamate--homocysteine methyltransferase: CFSAN001992_13860.
- L-Selenomethionine => Selenomethionyl-tRNA(Met). ATP + L-Selenomethionine + tRNA(Met) <=> AMP + Diphosphate + Selenomethionyl-tRNA(Met) (R04773, EC 6.1.1.10). Catalysed by methionyl-tRNA synthetase: metG (CFSAN001992_00590).
- L-Selenocysteine => L-Selenocystathionine. O-Succinyl-L-homoserine + L-Selenocysteine <=> L-Selenocystathionine + Succinate (R04946, EC 2.5.1.48). Catalysed by cystathionine gamma-synthase: CFSAN001992_13190.
- Selenate => Selenite. Selenite + H2O + Ferricytochrome c <=> Selenate + Ferrocytochrome c (R07229, EC 1.97.1.9). Catalysed by Tat-targeted selenate reductase subunit YnfE: CFSAN001992_04085.
- Selenite => Hydrogen selenide. Hydrogen selenide + 3 NADP+ + 3 H2O <=> Selenite + 3 NADPH + 5 H+ (R03596, EC 1.8.1.9). Catalysed by thioredoxin reductase (NADPH): CFSAN001992_06860.
- Methylselenic acid => Methaneselenol. 2 NADPH + 2 H+ + Methylselenic acid <=> 2 NADP+ + 2 H2O + Methaneselenol (R09372, EC 1.8.1.9). Catalysed by thioredoxin reductase (NADPH): CFSAN001992_06860.

## Other genes on the map
- CFSAN001992_04090: anaerobic dimethyl sulfoxide reductase subunit

The pathway described above: Selenocompound metabolism - Salmonella enterica subsp. enterica serovar Javiana
KEGG pathway senj00450
Class: Metabolism > Metabolism of other amino acids
